De Novo Triacylglycerol Biosynthesis TG(a-21:0/13:0/i-12:0) (SMP0103088, PW104128)

Organism: Mus musculus
Category: Metabolic

Description
A triglyceride (TG, triacylglycerol, TAG, or triacylglyceride) is an ester derived from glycerol and three fatty acids. Triglycerides are the main constituents of body fat in humans and other animals, as well as vegetable fat. They are also present in the blood to enable the bidirectional transference of adipose fat and blood glucose from the liver, and are a major component of human skin oils (Wikipedia). De novo biosynthesis of triglycerides is also known as the phosphatidic acid pathway, and it is mainly associated with the liver and adipose tissue. All membrane-localized enzymes are coloured dark green in the image. First, dihydroxyacetone phosphate (or glycerone phosphate) from glycolysis is used by the cytosolic enzyme glycerol-3-phosphate dehydrogenase [NAD(+)] to synthesize sn-glycerol 3-phosphate. Second, the mitochondrial outer membrane enzyme glycerol-3-phosphate acyltransferase esterifies an acyl-group to the sn-1 position of sn-glycerol 3-phosphate to form 1-acyl-sn-glycerol 3-phosphate (lysophosphatidic acid or LPA). The next three steps are localized to the endoplasmic reticulum membrane. The enzyme 1-acyl-sn-glycerol-3-phosphate acyltransferase converts LPA into phosphatidic acid (1,2-diacyl-sn-glycerol 3-phosphate) by esterifying an acyl-group to the sn-2 position of the glycerol backbone. Next, magnesium-dependent phosphatidate phosphatase catalyzes the conversion of phosphatidic acid into diacylglycerol. Last, the enzyme diacylglycerol O-acyltransferase synthesizes triacylglycerol from diacylglycerol and a fatty acyl-CoA.

Reactions
1. NADH + Dihydroxyacetone phosphate + Hydrogen Ion => NAD + Glycerol 3-phosphate; catalysed by Glycerol-3-phosphate dehydrogenase [NAD(+)], cytoplasmic (Gpd1)
2. Anteisoheneicosanoyl-CoA + Glycerol 3-phosphate => Coenzyme A + LPA(a-21:0/0:0); catalysed by Glycerol-3-phosphate acyltransferase 1, mitochondrial (Gpam)
3. Transport: LPA(a-21:0/0:0) [Mitochondrial Outer Membrane] => LPA(a-21:0/0:0) [Endoplasmic Reticulum Membrane]
4. Tridecanoyl-CoA + LPA(a-21:0/0:0) => Coenzyme A + PA(a-21:0/13:0); catalysed by 1-acyl-sn-glycerol-3-phosphate acyltransferase beta (Agpat2)
5. PA(a-21:0/13:0) + Water => DG(a-21:0/13:0/0:0) + Phosphate; catalysed by Phosphatidate phosphatase LPIN1 (Lpin1)
6. DG(a-21:0/13:0/0:0) + Isododecanoyl-CoA => Coenzyme A + TG(a-21:0/13:0/i-12:0); catalysed by Diacylglycerol O-acyltransferase 1 (Dgat1)

Linked pathways
Glycolysis via Dihydroxyacetone phosphate

Proteins
Diacylglycerol O-acyltransferase 1 (Dgat1, Q9Z2A7); Glycerol-3-phosphate acyltransferase 1, mitochondrial (Gpam, Q61586); Phosphatidate phosphatase LPIN1 (Lpin1, Q91ZP3); 1-acyl-sn-glycerol-3-phosphate acyltransferase beta (Agpat2, Q8K3K7); Glycerol-3-phosphate dehydrogenase [NAD(+)], cytoplasmic (Gpd1, P13707)

Metabolites
Anteisoheneicosanoyl-CoA; Coenzyme A; DG(a-21:0/13:0/0:0); Dihydroxyacetone phosphate; Glycerol 3-phosphate; Hydrogen Ion; Isododecanoyl-CoA; LPA(a-21:0/0:0); NAD; NADH; PA(a-21:0/13:0); Phosphate; TG(a-21:0/13:0/i-12:0); Tridecanoyl-CoA; Water